Biosynthesis of amino acids - Shewanella pealeana
KEGG pathway spl01230
Organism: Shewanella pealeana (Prokaryotes > Bacteria > other Gammaproteobacteria > Shewanella)
The steps and any description are KEGG's general ones. This genome's genes are matched to them by orthology.
Class: Pathway map

This map presents a modular architecture of the biosynthesis pathways of twenty amino acids, which may be viewed as consisting of the core part and its extensions. The core part is the KEGG module for conversion of three-carbon compounds from glyceraldehyde-3P to pyruvate, together with the pathways around serine and glycine. This KEGG module is the most conserved one in the KEGG MODULE database and is found in almost all the completely sequenced genomes. The extensions are the pathways containing the reaction modules RM001, RM033, RM032, and RM002 for biosynthesis of branched-chain amino acids (left) and basic amino acids (bottom), and the pathways for biosynthesis of histidine and aromatic amino acids (top right). It is interesting to note that the so-called essential amino acids that cannot be synthesized in human and other organisms generally appear in these extensions. Furthermore, the bottom extension of basic amino acids appears to be most divergent containing multiple pathways for lysine biosynthesis and multiple gene sets for arginine biosynthesis.

## Valine/isoleucine biosynthesis, pyruvate => valine / 2-oxobutanoate => isoleucine (module M00019, complete in this genome)
1) Pyruvate => (S)-2-Acetolactate. (S)-2-Acetolactate + CO2 <=> 2 Pyruvate (R00226, EC 2.2.1.6). Catalysed by acetolactate synthase I/II/III large subunit: Spea_0345, Spea_1911; acetolactate synthase I/III small subunit: Spea_1910; acetolactate synthase II small subunit: Spea_0346.
2) (S)-2-Acetolactate <=> 3-Hydroxy-3-methyl-2-oxobutanoic acid (R05071, EC 1.1.1.86). Catalysed by ketol-acid reductoisomerase: Spea_0344.
3) 3-Hydroxy-3-methyl-2-oxobutanoic acid => (R)-2,3-Dihydroxy-3-methylbutanoate. (R)-2,3-Dihydroxy-3-methylbutanoate + NADP+ <=> 3-Hydroxy-3-methyl-2-oxobutanoic acid + NADPH + H+ (R04440, EC 1.1.1.86). Catalysed by ketol-acid reductoisomerase: Spea_0344.
Alternative to steps 2-3: (S)-2-Acetolactate => (R)-2,3-Dihydroxy-3-methylbutanoate. (R)-2,3-Dihydroxy-3-methylbutanoate + NADP+ <=> (S)-2-Acetolactate + NADPH + H+ (R04439, EC 1.1.1.86). Catalysed by ketol-acid reductoisomerase: Spea_0344.
4) (R)-2,3-Dihydroxy-3-methylbutanoate => 3-Methyl-2-oxobutanoic acid. (R)-2,3-Dihydroxy-3-methylbutanoate <=> 3-Methyl-2-oxobutanoic acid + H2O (R04441, EC 4.2.1.9). Catalysed by dihydroxy-acid dehydratase: Spea_0348.
5) 3-Methyl-2-oxobutanoic acid <=> L-Valine. L-Valine + 2-Oxoglutarate <=> 3-Methyl-2-oxobutanoic acid + L-Glutamate (R01214, EC 2.6.1.42). Catalysed by branched-chain amino acid aminotransferase: Spea_0327, Spea_0347.
6) New starting compound: 2-Oxobutanoate => (S)-2-Aceto-2-hydroxybutanoate. Pyruvate + 2-Oxobutanoate <=> (S)-2-Aceto-2-hydroxybutanoate + CO2 (R08648, EC 2.2.1.6). Catalysed by acetolactate synthase I/II/III large subunit: Spea_0345, Spea_1911; acetolactate synthase I/III small subunit: Spea_1910; acetolactate synthase II small subunit: Spea_0346.
7) (S)-2-Aceto-2-hydroxybutanoate <=> (R)-3-Hydroxy-3-methyl-2-oxopentanoate (R05069, EC 1.1.1.86). Catalysed by ketol-acid reductoisomerase: Spea_0344.
8) (R)-3-Hydroxy-3-methyl-2-oxopentanoate => (R)-2,3-Dihydroxy-3-methylpentanoate. (R)-2,3-Dihydroxy-3-methylpentanoate + NADP+ <=> (R)-3-Hydroxy-3-methyl-2-oxopentanoate + NADPH + H+ (R05068, EC 1.1.1.86). Catalysed by ketol-acid reductoisomerase: Spea_0344.
9) (R)-2,3-Dihydroxy-3-methylpentanoate => (S)-3-Methyl-2-oxopentanoic acid. (R)-2,3-Dihydroxy-3-methylpentanoate <=> (S)-3-Methyl-2-oxopentanoic acid + H2O (R05070, EC 4.2.1.9). Catalysed by dihydroxy-acid dehydratase: Spea_0348.
10) (S)-3-Methyl-2-oxopentanoic acid <=> L-Isoleucine. L-Isoleucine + 2-Oxoglutarate <=> (S)-3-Methyl-2-oxopentanoic acid + L-Glutamate (R02199, EC 2.6.1.42). Catalysed by branched-chain amino acid aminotransferase: Spea_0327, Spea_0347.

## Lysine biosynthesis, succinyl-DAP pathway, aspartate => lysine (module M00016, complete in this genome)
1) L-Aspartate => 4-Phospho-L-aspartate. ATP + L-Aspartate <=> ADP + 4-Phospho-L-aspartate (R00480, EC 2.7.2.4). Catalysed by aspartate kinase: Spea_0735; bifunctional aspartokinase / homoserine dehydrogenase 1: Spea_1066; bifunctional aspartokinase / homoserine dehydrogenase 2: Spea_0561.
2) 4-Phospho-L-aspartate => L-Aspartate 4-semialdehyde. L-Aspartate 4-semialdehyde + Orthophosphate + NADP+ <=> 4-Phospho-L-aspartate + NADPH + H+ (R02291, EC 1.2.1.11). Catalysed by aspartate-semialdehyde dehydrogenase: Spea_1613.
3) L-Aspartate 4-semialdehyde => (2S,4S)-4-Hydroxy-2,3,4,5-tetrahydrodipicolinate. L-Aspartate 4-semialdehyde + Pyruvate <=> (2S,4S)-4-Hydroxy-2,3,4,5-tetrahydrodipicolinate + H2O (R10147, EC 4.3.3.7). Catalysed by 4-hydroxy-tetrahydrodipicolinate synthase: Spea_1980.
4) (2S,4S)-4-Hydroxy-2,3,4,5-tetrahydrodipicolinate => 2,3,4,5-Tetrahydrodipicolinate. 2,3,4,5-Tetrahydrodipicolinate + NAD+ + H2O <=> (2S,4S)-4-Hydroxy-2,3,4,5-tetrahydrodipicolinate + NADH + H+ (R04198, EC 1.17.1.8). Catalysed by 4-hydroxy-tetrahydrodipicolinate reductase: Spea_3076. Alternatively: 2,3,4,5-Tetrahydrodipicolinate + NADP+ + H2O <=> (2S,4S)-4-Hydroxy-2,3,4,5-tetrahydrodipicolinate + NADPH + H+ (R04199, EC 1.17.1.8). Catalysed by 4-hydroxy-tetrahydrodipicolinate reductase: Spea_3076.
5) 2,3,4,5-Tetrahydrodipicolinate => N-Succinyl-2-L-amino-6-oxoheptanedioate. Succinyl-CoA + 2,3,4,5-Tetrahydrodipicolinate + H2O <=> CoA + N-Succinyl-2-L-amino-6-oxoheptanedioate (R04365, EC 2.3.1.117). Catalysed by 2,3,4,5-tetrahydropyridine-2,6-dicarboxylate N-succinyltransferase: Spea_2888.
6) N-Succinyl-2-L-amino-6-oxoheptanedioate => N-Succinyl-LL-2,6-diaminoheptanedioate. N-Succinyl-LL-2,6-diaminoheptanedioate + 2-Oxoglutarate <=> N-Succinyl-2-L-amino-6-oxoheptanedioate + L-Glutamate (R04475, EC 2.6.1.17). Catalysed by acetylornithine/N-succinyldiaminopimelate aminotransferase: Spea_3516.
7) N-Succinyl-LL-2,6-diaminoheptanedioate => LL-2,6-Diaminoheptanedioate. N-Succinyl-LL-2,6-diaminoheptanedioate + H2O <=> Succinate + LL-2,6-Diaminoheptanedioate (R02734, EC 3.5.1.18). Catalysed by succinyl-diaminopimelate desuccinylase: Spea_1991.
8) LL-2,6-Diaminoheptanedioate <=> meso-2,6-Diaminoheptanedioate (R02735, EC 5.1.1.7). Catalysed by diaminopimelate epimerase: Spea_0378.
9) meso-2,6-Diaminoheptanedioate => L-Lysine. meso-2,6-Diaminoheptanedioate <=> L-Lysine + CO2 (R00451, EC 4.1.1.20). Catalysed by diaminopimelate decarboxylase: Spea_0377.

## Methionine biosynthesis, aspartate => homoserine => methionine (module M00017, complete in this genome)
1) L-Aspartate => 4-Phospho-L-aspartate. Reaction R00480 (Spea_0735, Spea_1066, Spea_0561), as in step 1 of module M00016.
2) 4-Phospho-L-aspartate => L-Aspartate 4-semialdehyde. Reaction R02291 (Spea_1613), as in step 2 of module M00016.
3) L-Aspartate 4-semialdehyde => L-Homoserine. L-Homoserine + NAD+ <=> L-Aspartate 4-semialdehyde + NADH + H+ (R01773, EC 1.1.1.3). Catalysed by bifunctional aspartokinase / homoserine dehydrogenase 1: Spea_1066; bifunctional aspartokinase / homoserine dehydrogenase 2: Spea_0561. Alternatively: L-Homoserine + NADP+ <=> L-Aspartate 4-semialdehyde + NADPH + H+ (R01775, EC 1.1.1.3). Catalysed by bifunctional aspartokinase / homoserine dehydrogenase 1: Spea_1066; bifunctional aspartokinase / homoserine dehydrogenase 2: Spea_0561.
4) L-Homoserine => O-Succinyl-L-homoserine. Succinyl-CoA + L-Homoserine <=> CoA + O-Succinyl-L-homoserine (R01777, EC 2.3.1.46). Catalysed by homoserine O-succinyltransferase/O-acetyltransferase: Spea_2784.
5) O-Succinyl-L-homoserine => L-Cystathionine. O-Succinyl-L-homoserine + L-Cysteine <=> L-Cystathionine + Succinate (R03260, EC 2.5.1.48). Catalysed by cystathionine gamma-synthase: Spea_0560.
6) From the product of step 3: L-Homoserine => O-Phospho-L-homoserine. ATP + L-Homoserine <=> ADP + O-Phospho-L-homoserine (R01771, EC 2.7.1.39). Catalysed by homoserine kinase: Spea_1067.
7) O-Phospho-L-homoserine => L-Cystathionine. Reaction R13363. No gene is listed for this step.
8) L-Cystathionine => L-Homocysteine. L-Cystathionine + H2O <=> L-Homocysteine + Ammonia + Pyruvate (R01286, EC 4.4.1.13). Catalysed by cysteine-S-conjugate beta-lyase: Spea_2520.
9) L-Homocysteine => L-Methionine. 5-Methyltetrahydrofolate + L-Homocysteine <=> Tetrahydrofolate + L-Methionine (R00946, EC 2.1.1.13). Catalysed by 5-methyltetrahydrofolate--homocysteine methyltransferase: Spea_3384. Alternatively: 5-Methyltetrahydropteroyltri-L-glutamate + L-Homocysteine <=> Tetrahydropteroyltri-L-glutamate + L-Methionine (R04405, EC 2.1.1.14). Catalysed by 5-methyltetrahydropteroyltriglutamate--homocysteine methyltransferase: Spea_3202.

## Histidine biosynthesis, PRPP => histidine (module M00026, complete in this genome)
1) 5-Phospho-alpha-D-ribose 1-diphosphate => 1-(5-Phospho-D-ribosyl)-ATP. 1-(5-Phospho-D-ribosyl)-ATP + Diphosphate <=> ATP + 5-Phospho-alpha-D-ribose 1-diphosphate (R01071, EC 2.4.2.17). Catalysed by ATP phosphoribosyltransferase: Spea_2456.
2) 1-(5-Phospho-D-ribosyl)-ATP => Phosphoribosyl-AMP. 1-(5-Phospho-D-ribosyl)-ATP + H2O <=> Phosphoribosyl-AMP + Diphosphate (R04035, EC 3.6.1.31). Catalysed by phosphoribosyl-AMP cyclohydrolase / phosphoribosyl-ATP pyrophosphohydrolase: Spea_2463.
3) Phosphoribosyl-AMP => 5-(5-Phospho-D-ribosylaminoformimino)-1-(5-phosphoribosyl)-imidazole-4-carboxamide. Phosphoribosyl-AMP + H2O <=> 5-(5-Phospho-D-ribosylaminoformimino)-1-(5-phosphoribosyl)-imidazole-4-carboxamide (R04037, EC 3.5.4.19). Catalysed by phosphoribosyl-AMP cyclohydrolase / phosphoribosyl-ATP pyrophosphohydrolase: Spea_2463.
4) 5-(5-Phospho-D-ribosylaminoformimino)-1-(5-phosphoribosyl)-imidazole-4-carboxamide <=> N-(5'-Phospho-D-1'-ribulosylformimino)-5-amino-1-(5''-phospho-D-ribosyl)-4-imidazolecarboxamide (R04640, EC 5.3.1.16). Catalysed by phosphoribosylformimino-5-aminoimidazole carboxamide ribotide isomerase: Spea_2461.
5) N-(5'-Phospho-D-1'-ribulosylformimino)-5-amino-1-(5''-phospho-D-ribosyl)-4-imidazolecarboxamide => D-erythro-1-(Imidazol-4-yl)glycerol 3-phosphate. N-(5'-Phospho-D-1'-ribulosylformimino)-5-amino-1-(5''-phospho-D-ribosyl)-4-imidazolecarboxamide + L-Glutamine <=> D-erythro-1-(Imidazol-4-yl)glycerol 3-phosphate + 1-(5'-Phosphoribosyl)-5-amino-4-imidazolecarboxamide + L-Glutamate (R04558, EC 4.3.2.10). Catalysed by imidazole glycerol-phosphate synthase subunit HisF: Spea_2462; imidazole glycerol-phosphate synthase subunit HisH: Spea_2460.
6) D-erythro-1-(Imidazol-4-yl)glycerol 3-phosphate => 3-(Imidazol-4-yl)-2-oxopropyl phosphate. D-erythro-1-(Imidazol-4-yl)glycerol 3-phosphate <=> 3-(Imidazol-4-yl)-2-oxopropyl phosphate + H2O (R03457, EC 4.2.1.19). Catalysed by imidazoleglycerol-phosphate dehydratase / histidinol-phosphatase: Spea_2459.
7) 3-(Imidazol-4-yl)-2-oxopropyl phosphate => L-Histidinol phosphate. L-Histidinol phosphate + 2-Oxoglutarate <=> 3-(Imidazol-4-yl)-2-oxopropyl phosphate + L-Glutamate (R03243, EC 2.6.1.9). Catalysed by histidinol-phosphate aminotransferase: Spea_2458, Spea_3654.
8) L-Histidinol phosphate => L-Histidinol. L-Histidinol phosphate + H2O <=> L-Histidinol + Orthophosphate (R03013, EC 3.1.3.15). Catalysed by imidazoleglycerol-phosphate dehydratase / histidinol-phosphatase: Spea_2459.
9) L-Histidinol => L-Histidinal. L-Histidinol + NAD+ <=> L-Histidinal + NADH + H+ (R03012, EC 1.1.1.23). Catalysed by histidinol dehydrogenase: Spea_2457.
10) L-Histidinal => L-Histidine. L-Histidinal + H2O + NAD+ <=> L-Histidine + NADH + H+ (R01163, EC 1.1.1.23). Catalysed by histidinol dehydrogenase: Spea_2457.

## Shikimate pathway, phosphoenolpyruvate + erythrose-4P => chorismate (module M00022, complete in this genome)
1) Phosphoenolpyruvate + D-Erythrose 4-phosphate => 2-Dehydro-3-deoxy-D-arabino-heptonate 7-phosphate. Phosphoenolpyruvate + D-Erythrose 4-phosphate + H2O <=> 2-Dehydro-3-deoxy-D-arabino-heptonate 7-phosphate + Orthophosphate (R01826, EC 2.5.1.54). Catalysed by 3-deoxy-7-phosphoheptulonate synthase: Spea_0837, Spea_1053, Spea_2551.
2) 2-Dehydro-3-deoxy-D-arabino-heptonate 7-phosphate => 3-Dehydroquinate. 2-Dehydro-3-deoxy-D-arabino-heptonate 7-phosphate <=> 3-Dehydroquinate + Orthophosphate (R03083, EC 4.2.3.4). Catalysed by 3-dehydroquinate synthase: Spea_0239.
3) 3-Dehydroquinate => 3-Dehydroshikimate. 3-Dehydroquinate <=> 3-Dehydroshikimate + H2O (R03084, EC 4.2.1.10). Catalysed by 3-dehydroquinate dehydratase II: Spea_0534.
4) 3-Dehydroshikimate => Shikimate. Shikimate + NADP+ <=> 3-Dehydroshikimate + NADPH + H+ (R02413, EC 1.1.1.25). Catalysed by shikimate dehydrogenase: Spea_0040.
5) Shikimate => Shikimate 3-phosphate. ATP + Shikimate <=> ADP + Shikimate 3-phosphate (R02412, EC 2.7.1.71). Catalysed by shikimate kinase: Spea_0238.
6) Shikimate 3-phosphate => 5-O-(1-Carboxyvinyl)-3-phosphoshikimate. Phosphoenolpyruvate + Shikimate 3-phosphate <=> Orthophosphate + 5-O-(1-Carboxyvinyl)-3-phosphoshikimate (R03460, EC 2.5.1.19). Catalysed by 3-phosphoshikimate 1-carboxyvinyltransferase: Spea_2071.
7) 5-O-(1-Carboxyvinyl)-3-phosphoshikimate => Chorismate. 5-O-(1-Carboxyvinyl)-3-phosphoshikimate <=> Chorismate + Orthophosphate (R01714, EC 4.2.3.5). Catalysed by chorismate synthase: Spea_2588.

## Tryptophan biosynthesis, chorismate => tryptophan (module M00023, complete in this genome)
1) Chorismate => Anthranilate. Chorismate + Ammonia <=> Anthranilate + Pyruvate + H2O (R00985, EC 4.1.3.27). Catalysed by anthranilate synthase component I: Spea_1590; anthranilate synthase component II: Spea_1589. Alternatively: Chorismate + L-Glutamine <=> Anthranilate + Pyruvate + L-Glutamate (R00986, EC 4.1.3.27). Catalysed by anthranilate synthase component I: Spea_1590; anthranilate synthase component II: Spea_1589.
2) Anthranilate => N-(5-Phospho-D-ribosyl)anthranilate. N-(5-Phospho-D-ribosyl)anthranilate + Diphosphate <=> Anthranilate + 5-Phospho-alpha-D-ribose 1-diphosphate (R01073, EC 2.4.2.18). Catalysed by anthranilate phosphoribosyltransferase: Spea_1588.
3) N-(5-Phospho-D-ribosyl)anthranilate <=> 1-(2-Carboxyphenylamino)-1-deoxy-D-ribulose 5-phosphate (R03509, EC 5.3.1.24). Catalysed by indole-3-glycerol phosphate synthase / phosphoribosylanthranilate isomerase: Spea_1587.
4) 1-(2-Carboxyphenylamino)-1-deoxy-D-ribulose 5-phosphate => Indoleglycerol phosphate. 1-(2-Carboxyphenylamino)-1-deoxy-D-ribulose 5-phosphate <=> Indoleglycerol phosphate + CO2 + H2O (R03508, EC 4.1.1.48). Catalysed by indole-3-glycerol phosphate synthase / phosphoribosylanthranilate isomerase: Spea_1587.
5) Indoleglycerol phosphate => L-Tryptophan. L-Serine + Indoleglycerol phosphate <=> L-Tryptophan + D-Glyceraldehyde 3-phosphate + H2O (R02722, EC 4.2.1.20). Catalysed by tryptophan synthase alpha chain: Spea_1585; tryptophan synthase beta chain: Spea_1586.

## Glycolysis, core module involving three-carbon compounds (module M00002, complete in this genome)
1) Glycerone phosphate <=> D-Glyceraldehyde 3-phosphate. D-Glyceraldehyde 3-phosphate <=> Glycerone phosphate (R01015, EC 5.3.1.1). Catalysed by triosephosphate isomerase (TIM): Spea_3064.
2) D-Glyceraldehyde 3-phosphate <=> 3-Phospho-D-glyceroyl phosphate. D-Glyceraldehyde 3-phosphate + Orthophosphate + NAD+ <=> 3-Phospho-D-glyceroyl phosphate + NADH + H+ (R01061, EC 1.2.1.12). Catalysed by glyceraldehyde 3-phosphate dehydrogenase (phosphorylating): Spea_2104, Spea_2106.
3) 3-Phospho-D-glyceroyl phosphate <=> 3-Phospho-D-glycerate. ATP + 3-Phospho-D-glycerate <=> ADP + 3-Phospho-D-glyceroyl phosphate (R01512, EC 2.7.2.3). Catalysed by phosphoglycerate kinase: Spea_0790.
4) 3-Phospho-D-glycerate <=> 2-Phospho-D-glycerate. 2-Phospho-D-glycerate <=> 3-Phospho-D-glycerate (R01518, EC 5.4.2.12). Catalysed by 2,3-bisphosphoglycerate-independent phosphoglycerate mutase: Spea_4217.
5) 2-Phospho-D-glycerate <=> Phosphoenolpyruvate. 2-Phospho-D-glycerate <=> Phosphoenolpyruvate + H2O (R00658, EC 4.2.1.11). Catalysed by enolase 1/2/3: Spea_1185.
6) Phosphoenolpyruvate => Pyruvate. ATP + Pyruvate <=> ADP + Phosphoenolpyruvate (R00200, EC 2.7.1.40). Catalysed by pyruvate kinase: Spea_2337.

## Ornithine biosynthesis, glutamate => ornithine (module M00028, complete in this genome)
1) L-Glutamate => N-Acetyl-L-glutamate. Acetyl-CoA + L-Glutamate <=> CoA + N-Acetyl-L-glutamate (R00259, EC 2.3.1.1). Catalysed by amino-acid N-acetyltransferase: Spea_3834.
2) N-Acetyl-L-glutamate => N-Acetyl-L-glutamate 5-phosphate. ATP + N-Acetyl-L-glutamate <=> ADP + N-Acetyl-L-glutamate 5-phosphate (R02649, EC 2.7.2.8). Catalysed by acetylglutamate kinase: Spea_0228.
3) N-Acetyl-L-glutamate 5-phosphate => N-Acetyl-L-glutamate 5-semialdehyde. N-Acetyl-L-glutamate 5-semialdehyde + Orthophosphate + NADP+ <=> N-Acetyl-L-glutamate 5-phosphate + NADPH + H+ (R03443, EC 1.2.1.38). Catalysed by N-acetyl-gamma-glutamyl-phosphate reductase: Spea_0227.
4) N-Acetyl-L-glutamate 5-semialdehyde => N-Acetylornithine. N-Acetylornithine + 2-Oxoglutarate <=> N-Acetyl-L-glutamate 5-semialdehyde + L-Glutamate (R02283, EC 2.6.1.11). Catalysed by acetylornithine/N-succinyldiaminopimelate aminotransferase: Spea_3516.
5) N-Acetylornithine => L-Ornithine. N-Acetylornithine + H2O <=> Acetate + L-Ornithine (R00669, EC 3.5.1.16). Catalysed by acetylornithine deacetylase: Spea_0226.

## Pentose phosphate pathway, non-oxidative phase, fructose-6P => ribose-5P (module M00007, complete in this genome)
1) D-Fructose 6-phosphate + D-Glyceraldehyde 3-phosphate <=> D-Erythrose 4-phosphate + D-Xylulose 5-phosphate (R01067, EC 2.2.1.1). Catalysed by transketolase: Spea_0788.
2) D-Erythrose 4-phosphate + D-Fructose 6-phosphate <=> Sedoheptulose 7-phosphate + D-Glyceraldehyde 3-phosphate. Sedoheptulose 7-phosphate + D-Glyceraldehyde 3-phosphate <=> D-Erythrose 4-phosphate + D-Fructose 6-phosphate (R08575, EC 2.2.1.2). Catalysed by transaldolase: Spea_1074.
3) Sedoheptulose 7-phosphate + D-Glyceraldehyde 3-phosphate <=> D-Ribose 5-phosphate + D-Xylulose 5-phosphate (R01641, EC 2.2.1.1). Catalysed by transketolase: Spea_0788.
4) D-Xylulose 5-phosphate <=> D-Ribulose 5-phosphate. D-Ribulose 5-phosphate <=> D-Xylulose 5-phosphate (R01529, EC 5.1.3.1). Catalysed by ribulose-phosphate 3-epimerase: Spea_0244.
5) D-Ribulose 5-phosphate <=> D-Ribose 5-phosphate. D-Ribose 5-phosphate <=> D-Ribulose 5-phosphate (R01056, EC 5.3.1.6). Catalysed by ribose 5-phosphate isomerase A: Spea_0816.

## Citrate cycle, first carbon oxidation, oxaloacetate => 2-oxoglutarate (module M00010, complete in this genome)
1) Oxaloacetate + Acetyl-CoA => Citrate. Citrate + CoA <=> Acetyl-CoA + H2O + Oxaloacetate (R00351, EC 2.3.3.1, 2.3.3.5). Catalysed by citrate synthase: Spea_1783; 2-methylcitrate synthase: Spea_2321.
2) Citrate => Isocitrate. Citrate <=> cis-Aconitate + H2O (R01325, EC 4.2.1.3). Catalysed by aconitate hydratase 2 / 2-methylisocitrate dehydratase: Spea_0425. Then: Isocitrate <=> cis-Aconitate + H2O (R01900, EC 4.2.1.3). Catalysed by aconitate hydratase 2 / 2-methylisocitrate dehydratase: Spea_0425. Alternatively: Citrate <=> Isocitrate (R01324, EC 4.2.1.3). Catalysed by aconitate hydratase 2 / 2-methylisocitrate dehydratase: Spea_0425.
3) Isocitrate => 2-Oxoglutarate. Isocitrate + NADP+ <=> Oxalosuccinate + NADPH + H+ (R01899, EC 1.1.1.42). Catalysed by isocitrate dehydrogenase: Spea_2535. Then: Oxalosuccinate <=> 2-Oxoglutarate + CO2 (R00268, EC 1.1.1.42). Catalysed by isocitrate dehydrogenase: Spea_2535. Alternatively: Isocitrate + NADP+ <=> 2-Oxoglutarate + CO2 + NADPH + H+ (R00267, EC 1.1.1.42). Catalysed by isocitrate dehydrogenase: Spea_2535. Alternatively: Isocitrate + NAD+ <=> 2-Oxoglutarate + CO2 + NADH + H+ (R00709, EC 1.1.1.41). Catalysed by isocitrate dehydrogenase (NAD+): Spea_2980.

## Serine biosynthesis, glycerate-3P => serine (module M00020, complete in this genome)
1) 3-Phospho-D-glycerate <=> 3-Phosphonooxypyruvate. 3-Phospho-D-glycerate + NAD+ <=> 3-Phosphonooxypyruvate + NADH + H+ (R01513, EC 1.1.1.95). Catalysed by D-3-phosphoglycerate dehydrogenase / 2-oxoglutarate reductase: Spea_0631.
2) 3-Phosphonooxypyruvate <=> O-Phospho-L-serine. O-Phospho-L-serine + 2-Oxoglutarate <=> 3-Phosphonooxypyruvate + L-Glutamate (R04173, EC 2.6.1.52). Catalysed by phosphoserine aminotransferase: Spea_2069.
3) O-Phospho-L-serine => L-Serine. O-Phospho-L-serine + H2O <=> L-Serine + Orthophosphate (R00582, EC 3.1.3.3). Catalysed by phosphoserine phosphatase: Spea_3043.

## Phenylalanine biosynthesis, chorismate => phenylpyruvate => phenylalanine (module M00024, complete in this genome)
1) Chorismate <=> Prephenate (R01715, EC 5.4.99.5). Catalysed by chorismate mutase / prephenate dehydratase: Spea_1059; chorismate mutase / prephenate dehydrogenase: Spea_1054.
2) Prephenate => Phenylpyruvate. Prephenate <=> Phenylpyruvate + H2O + CO2 (R01373, EC 4.2.1.51). Catalysed by chorismate mutase / prephenate dehydratase: Spea_1059.
3) Phenylpyruvate => L-Phenylalanine. L-Phenylalanine + 2-Oxoglutarate <=> Phenylpyruvate + L-Glutamate (R00694, EC 2.6.1.1, 2.6.1.57, 2.6.1.9). Catalysed by aspartate aminotransferase: Spea_2070; histidinol-phosphate aminotransferase: Spea_2458, Spea_3654; aromatic-amino-acid transaminase: Spea_2228.

## Tyrosine biosynthesis, chorismate => HPP => tyrosine (module M00025, complete in this genome)
1) Chorismate => Prephenate. Reaction R01715 (Spea_1059, Spea_1054), as in step 1 of module M00024.
2) Prephenate => 3-(4-Hydroxyphenyl)pyruvate. Prephenate + NAD+ <=> 3-(4-Hydroxyphenyl)pyruvate + CO2 + NADH + H+ (R01728, EC 1.3.1.12). Catalysed by chorismate mutase / prephenate dehydrogenase: Spea_1054.
3) 3-(4-Hydroxyphenyl)pyruvate => L-Tyrosine. L-Tyrosine + 2-Oxoglutarate <=> 3-(4-Hydroxyphenyl)pyruvate + L-Glutamate (R00734, EC 2.6.1.1, 2.6.1.57, 2.6.1.9). Catalysed by aspartate aminotransferase: Spea_2070; histidinol-phosphate aminotransferase: Spea_2458, Spea_3654; aromatic-amino-acid transaminase: Spea_2228.

## Proline biosynthesis, glutamate => proline (module M00015, complete in this genome)
1) L-Glutamate => L-Glutamyl 5-phosphate. ATP + L-Glutamate <=> ADP + L-Glutamyl 5-phosphate (R00239, EC 2.7.2.11). Catalysed by glutamate 5-kinase: Spea_3085.
2) L-Glutamyl 5-phosphate => L-Glutamate 5-semialdehyde. L-Glutamate 5-semialdehyde + Orthophosphate + NADP+ <=> L-Glutamyl 5-phosphate + NADPH + H+ (R03313, EC 1.2.1.41). Catalysed by glutamate-5-semialdehyde dehydrogenase: Spea_3084.
3) L-Glutamate 5-semialdehyde => (S)-1-Pyrroline-5-carboxylate. L-Glutamate 5-semialdehyde <=> (S)-1-Pyrroline-5-carboxylate + H2O (R03314). Non-enzymatic.
4) (S)-1-Pyrroline-5-carboxylate => L-Proline. L-Proline + NADP+ <=> (S)-1-Pyrroline-5-carboxylate + NADPH + H+ (R01251, EC 1.5.1.2). Catalysed by pyrroline-5-carboxylate reductase: Spea_1126.

## Arginine biosynthesis, ornithine => arginine (module M00844, complete in this genome)
1) Carbamoyl phosphate + L-Ornithine => L-Citrulline. Carbamoyl phosphate + L-Ornithine <=> Orthophosphate + L-Citrulline (R01398, EC 2.1.3.3). Catalysed by ornithine carbamoyltransferase: Spea_0229.
2) L-Citrulline + L-Aspartate => N-(L-Arginino)succinate. ATP + L-Citrulline + L-Aspartate <=> AMP + Diphosphate + N-(L-Arginino)succinate (R01954, EC 6.3.4.5). Catalysed by argininosuccinate synthase: Spea_0230.
3) N-(L-Arginino)succinate => L-Arginine + Fumarate. N-(L-Arginino)succinate <=> Fumarate + L-Arginine (R01086, EC 4.3.2.1). Catalysed by argininosuccinate lyase: Spea_0231.

## Cysteine biosynthesis, serine => cysteine (module M00021, complete in this genome)
1) L-Serine => O-Acetyl-L-serine. L-Serine + Acetyl-CoA <=> O-Acetyl-L-serine + CoA (R00586, EC 2.3.1.30). Catalysed by serine O-acetyltransferase: Spea_1486.
2) O-Acetyl-L-serine + Hydrogen sulfide => L-Cysteine. O-Acetyl-L-serine + Hydrogen sulfide <=> L-Cysteine + Acetate (R00897, EC 2.5.1.47). Catalysed by cysteine synthase: Spea_1682, Spea_2347, Spea_3653.

## Isoleucine biosynthesis, pyruvate => 2-oxobutanoate (module M00535, partly present)
1) Pyruvate => (R)-2-Methylmalate. Reaction R07399. No gene is listed for this step.
2) (R)-2-Methylmalate => 2-Methylmaleate. (R)-2-Methylmalate <=> 2-Methylmaleate + H2O (R03896, EC 4.2.1.35). Catalysed by 3-isopropylmalate/(R)-2-methylmalate dehydratase large subunit: Spea_3826; 3-isopropylmalate/(R)-2-methylmalate dehydratase small subunit: Spea_3825.
3) 2-Methylmaleate => D-erythro-3-Methylmalate. 2-Methylmaleate + H2O <=> D-erythro-3-Methylmalate (R03898, EC 4.2.1.35). Catalysed by 3-isopropylmalate/(R)-2-methylmalate dehydratase large subunit: Spea_3826; 3-isopropylmalate/(R)-2-methylmalate dehydratase small subunit: Spea_3825.
4) D-erythro-3-Methylmalate => 2-Oxobutanoate. 2-Oxobutanoate + CO2 + NADH + H+ <=> D-erythro-3-Methylmalate + NAD+ (R00994, EC 1.1.1.85). Catalysed by 3-isopropylmalate dehydrogenase: Spea_3827.

## Cysteine biosynthesis, methionine => cysteine (module M00609, partly present)
1) L-Methionine => S-Adenosyl-L-methionine. Orthophosphate + Diphosphate + S-Adenosyl-L-methionine <=> ATP + L-Methionine + H2O (R00177, EC 2.5.1.6). Catalysed by S-adenosylmethionine synthetase: Spea_0551, Spea_0787.
2) S-Adenosyl-L-methionine => S-Adenosyl-L-homocysteine. Reaction R10404. No gene is listed for this step.
3) S-Adenosyl-L-homocysteine => S-Ribosyl-L-homocysteine. S-Adenosyl-L-homocysteine + H2O <=> S-Ribosyl-L-homocysteine + Adenine (R00194, EC 3.2.2.9). Catalysed by adenosylhomocysteine nucleosidase: Spea_1001, Spea_1564, Spea_3850.
4) S-Ribosyl-L-homocysteine => L-Homocysteine. S-Ribosyl-L-homocysteine <=> (S)-4,5-Dihydroxypentane-2,3-dione + L-Homocysteine (R01291, EC 4.4.1.21). Catalysed by S-ribosylhomocysteine lyase: Spea_3104.
5) L-Homocysteine => L-Cystathionine. Reaction R10305. No gene is listed for this step.
6) L-Cystathionine => L-Cysteine. Reaction R01001. No gene is listed for this step.

## Further reactions
N-Acetyl-L-citrulline => L-Citrulline. N-Acetyl-L-citrulline + H2O <=> Acetate + L-Citrulline (R09107, EC 3.5.1.16). Catalysed by acetylornithine deacetylase: Spea_0226.
L-Threonine => 2-Oxobutanoate. L-Threonine <=> 2-Oxobutanoate + Ammonia (R00996, EC 4.3.1.19). Catalysed by threonine dehydratase: Spea_0349.
O-Phospho-L-homoserine => L-Threonine. O-Phospho-L-homoserine + H2O <=> L-Threonine + Orthophosphate (R01466, EC 4.2.3.1). Catalysed by threonine synthase: Spea_1068.
D-Fructose 1,6-bisphosphate <=> D-Glyceraldehyde 3-phosphate. D-Fructose 1,6-bisphosphate <=> Glycerone phosphate + D-Glyceraldehyde 3-phosphate (R01068, EC 4.1.2.13). Catalysed by fructose-bisphosphate aldolase, class II: Spea_0791.
Prephenate => L-Arogenate. Oxaloacetate + L-Arogenate <=> L-Aspartate + Prephenate (R01731, EC 2.6.1.57). Catalysed by aromatic-amino-acid transaminase: Spea_2228.
L-Arogenate => L-Phenylalanine. L-Arogenate <=> L-Phenylalanine + H2O + CO2 (R00691, EC 4.2.1.51). Catalysed by chorismate mutase / prephenate dehydratase: Spea_1059.
D-Ribose 5-phosphate => 5-Phospho-alpha-D-ribose 1-diphosphate. ATP + D-Ribose 5-phosphate <=> AMP + 5-Phospho-alpha-D-ribose 1-diphosphate (R01049, EC 2.7.6.1). Catalysed by ribose-phosphate pyrophosphokinase: Spea_3130.
3-Methyl-2-oxobutanoic acid => alpha-Isopropylmalate. alpha-Isopropylmalate + CoA <=> Acetyl-CoA + 3-Methyl-2-oxobutanoic acid + H2O (R01213, EC 2.3.3.13). Catalysed by 2-isopropylmalate synthase: Spea_3828.
alpha-Isopropylmalate => (2R,3S)-3-Isopropylmalate. (2R,3S)-3-Isopropylmalate <=> alpha-Isopropylmalate (R10170, EC 4.2.1.33). Catalysed by 3-isopropylmalate/(R)-2-methylmalate dehydratase large subunit: Spea_3826; 3-isopropylmalate/(R)-2-methylmalate dehydratase small subunit: Spea_3825.
(2R,3S)-3-Isopropylmalate => 4-Methyl-2-oxopentanoate. (2R,3S)-3-Isopropylmalate + NAD+ <=> 4-Methyl-2-oxopentanoate + CO2 + NADH + H+ (R10052, EC 1.1.1.85). Catalysed by 3-isopropylmalate dehydrogenase: Spea_3827.
L-Aspartate <=> Oxaloacetate. L-Aspartate + 2-Oxoglutarate <=> Oxaloacetate + L-Glutamate (R00355, EC 2.6.1.1). Catalysed by aspartate aminotransferase: Spea_2070.
L-Aspartate => L-Asparagine. ATP + L-Aspartate + L-Glutamine + H2O <=> AMP + Diphosphate + L-Asparagine + L-Glutamate (R00578, EC 6.3.5.4). Catalysed by asparagine synthase (glutamine-hydrolysing): Spea_2583.
L-Glutamate => L-Glutamine. ATP + L-Glutamate + Ammonia <=> ADP + Orthophosphate + L-Glutamine (R00253, EC 6.3.1.2). Catalysed by glutamine synthetase: Spea_0945, Spea_3916.
L-Glutamine => L-Glutamate. 2 L-Glutamate + NADP+ <=> L-Glutamine + 2-Oxoglutarate + NADPH + H+ (R00114, EC 1.4.1.13). Catalysed by glutamate synthase (NADPH) large chain: Spea_1013; glutamate synthase (NADPH) small chain: Spea_1012.
L-Threonine <=> Glycine. L-Threonine <=> Glycine + Acetaldehyde (R00751, EC 4.1.2.48). Catalysed by threonine aldolase: Spea_1142, Spea_2205.
Glycine <=> L-Serine. 5,10-Methylenetetrahydrofolate + Glycine + H2O <=> Tetrahydrofolate + L-Serine (R00945, EC 2.1.2.1). Catalysed by glycine hydroxymethyltransferase: Spea_1160.
L-Serine => Pyruvate. L-Serine <=> Pyruvate + Ammonia (R00220, EC 4.3.1.17, 4.3.1.19). Catalysed by L-serine dehydratase: Spea_0772, Spea_1538; threonine dehydratase: Spea_0349.
2-Oxoglutarate <=> L-Glutamate. L-Alanine + 2-Oxoglutarate <=> Pyruvate + L-Glutamate (R00258, EC 2.6.1.2). Catalysed by alanine-synthesizing transaminase: Spea_2048.
(S)-1-Pyrroline-5-carboxylate => L-Proline. L-Proline + NAD+ <=> (S)-1-Pyrroline-5-carboxylate + NADH + H+ (R01248, EC 1.5.1.2). Catalysed by pyrroline-5-carboxylate reductase: Spea_1126.
O-Phospho-L-serine => L-Cysteine. O-Phospho-L-serine + Hydrogen sulfide <=> L-Cysteine + Orthophosphate (R07274, EC 2.5.1.47). Catalysed by cysteine synthase: Spea_1682, Spea_2347, Spea_3653.
L-Phenylalanine => L-Tyrosine. Tetrahydrobiopterin + L-Phenylalanine + Oxygen <=> Dihydrobiopterin + L-Tyrosine + H2O (R01795, EC 1.14.16.1). Catalysed by phenylalanine-4-hydroxylase: Spea_1448.
L-Histidinol => L-Histidine. L-Histidinol + 2 NAD+ + H2O <=> L-Histidine + 2 NADH + 2 H+ (R01158, EC 1.1.1.23). Catalysed by histidinol dehydrogenase: Spea_2457.
L-Leucine <=> 4-Methyl-2-oxopentanoate. L-Leucine + 2-Oxoglutarate <=> 4-Methyl-2-oxopentanoate + L-Glutamate (R01090, EC 2.6.1.42). Catalysed by branched-chain amino acid aminotransferase: Spea_0327, Spea_0347.

## Modules complete in this genome
Valine/isoleucine biosynthesis, pyruvate => valine / 2-oxobutanoate => isoleucine (M00019)
Serine biosynthesis, glycerate-3P => serine (M00020)
Cysteine biosynthesis, serine => cysteine (M00021)
Shikimate pathway, phosphoenolpyruvate + erythrose-4P => chorismate (M00022)
Tryptophan biosynthesis, chorismate => tryptophan (M00023)
Phenylalanine biosynthesis, chorismate => phenylpyruvate => phenylalanine (M00024)
Tyrosine biosynthesis, chorismate => HPP => tyrosine (M00025)
Histidine biosynthesis, PRPP => histidine (M00026)
Ornithine biosynthesis, glutamate => ornithine (M00028)
Citrate cycle, first carbon oxidation, oxaloacetate => 2-oxoglutarate (M00010)
Glycolysis, core module involving three-carbon compounds (M00002)
PRPP biosynthesis, ribose-5P => PRPP (M00005)
Pentose phosphate pathway, non-oxidative phase, fructose-6P => ribose-5P (M00007)
Proline biosynthesis, glutamate => proline (M00015)
Lysine biosynthesis, succinyl-DAP pathway, aspartate => lysine (M00016)
Methionine biosynthesis, aspartate => homoserine => methionine (M00017)
Threonine biosynthesis, aspartate => homoserine => threonine (M00018)
Isoleucine biosynthesis, threonine => 2-oxobutanoate => isoleucine (M00570)
Leucine biosynthesis, 2-oxoisovalerate => 2-oxoisocaproate (M00432)
Arginine biosynthesis, ornithine => arginine (M00844)
